Model Exported from COBRA Toolbox (emilpaulitz/PCM): pyrophosphate recycling
Organism: an organism or community that the file does not name
3 reactions and 2 genes.

- H2O, water + Diphosphate, Pyrophosphate + 0.641736 prot_G01473 => 2 Orthophosphate + H+, proton in the chloroplast. inorganic PPiase (EC 3.6.1.1), encoded by ATKyr_1_5G17980.
- Uridine triphosphate + H+, proton + Glucose 1-phosphate + 0.0365105 prot_G00774 => Diphosphate, Pyrophosphate + UDP-Glucose in the chloroplast. UDPG pyrophosphorylase (EC 2.7.7.9), encoded by ATKyr_1_3G51160.
- Diphosphate, Pyrophosphate + UDP-Glucose + 0.0365105 prot_G00774 => Uridine triphosphate + H+, proton + Glucose 1-phosphate in the chloroplast. UDPG pyrophosphorylase (reversible) (EC 2.7.7.9), encoded by ATKyr_1_3G51160.

Genes: ATKyr_1_5G17980, ATKyr_1_3G51160